Path2Models BMID000000140599: Biotin metabolism
Organism: Deinococcus geothermalis (strain DSM 11300)
11 reactions and 7 genes.
The model assigns no subsystems; reactions are grouped by the KEGG pathway of their KEGG reaction, so a group may be only a fragment of its pathway. Arrows are two-way because the pipeline did not curate directions.

1. Biotinyl-5'-AMP:apo-[carboxylase] ligase (AMP-forming) (MNXR48741_i), EC 6.3.4.10, 6.3.4.11, 6.3.4.15, 6.3.4.9
   H(+) + AMP + Holo-[carboxylase] ⇌ biotinyl-5'-AMP + Apo-[carboxylase]  (intracellular)
   Genes: Dgeo_2140
   KEGG R05145

2. biotin:CoA ligase (AMP-forming) (MNXR934_i), EC 6.2.1.11, 6.3.4.10, 6.3.4.11, 6.3.4.15, 6.3.4.9
   H(+) + ATP + biotin ⇌ diphosphate(3-) + biotinyl-5'-AMP  (intracellular)
   Genes: Dgeo_2140
   KEGG R01074

3. R04869 (MNXR59728_i), EC 3.4.-.-
   2 H2O + Holo-[carboxylase] ⇌ Biocytin + 2 a peptide  (intracellular)
   Genes: Dgeo_2224
   KEGG R04869

4. 3-hydroxyglutaryl-[acp]-methyl-ester:NADP+ oxidoreductase (MNXR61368_i), EC 1.1.1.100
   H(+) + NADPH + 3-Ketoglutaryl-[acp] methyl ester ⇌ NADP(+) + 3-Hydroxyglutaryl-[acp] methyl ester  (intracellular)
   Genes: Dgeo_0435 or Dgeo_1963
   KEGG R10116

5. 3-hydroxyglutaryl-[acp]-methyl-ester hydro-lyase (MNXR61369_i), EC 4.2.1.59
   H2O + Enoylglutaryl-[acp] methyl ester ⇌ 3-Hydroxyglutaryl-[acp] methyl ester  (intracellular)
   Genes: Dgeo_1182
   KEGG R10117

6. glutaryl-[acp]-methyl-ester:NADP+ oxidoreductase (MNXR61370_i), EC 1.3.1.10
   H(+) + NADPH + Enoylglutaryl-[acp] methyl ester ⇌ NADP(+) + Glutaryl-[acp] methyl ester  (intracellular)
   Genes: Dgeo_0260
   KEGG R10118

7. glutaryl-[acp]-methyl-ester:malonyl-[acyl-carrier protein] C-acyltransferase (decarboxylating) (MNXR61371_i), EC 2.3.1.179, 2.3.1.41
   CO(2) + holo-[acyl-carrier protein] + 3-Ketopimeloyl-[acp] methyl ester ⇌ carboxyacetyl-[acyl-carrier protein] + Glutaryl-[acp] methyl ester  (intracellular)
   Genes: Dgeo_0437
   KEGG R10119

8. malonyl-[acyl-carrier protein]-methyl-ester:malonyl-[acyl-carrier protein] C-acyltransferase (MNXR61367_i), EC 2.3.1.179, 2.3.1.41
   CO(2) + holo-[acyl-carrier protein] + 3-Ketoglutaryl-[acp] methyl ester ⇌ carboxyacetyl-[acyl-carrier protein] + Malonyl-[acp] methyl ester  (intracellular)
   Genes: Dgeo_0437
   KEGG R10115

9. 3-hydroxypimeloyl-[acp]-methyl-ester:NADP+ oxidoreductase (MNXR61372_i), EC 1.1.1.100
   H(+) + NADPH + 3-Ketopimeloyl-[acp] methyl ester ⇌ NADP(+) + 3-Hydroxypimeloyl-[acp] methyl ester  (intracellular)
   Genes: Dgeo_0435 or Dgeo_1963
   KEGG R10120

10. 3-hydroxypimeloyl-[acp]-methyl-ester hydro-lyase (MNXR61373_i), EC 4.2.1.59
   H2O + Enoylpimeloyl-[acp] methyl ester ⇌ 3-Hydroxypimeloyl-[acp] methyl ester  (intracellular)
   Genes: Dgeo_1182
   KEGG R10121

11. pimelyl-[acyl-carrier protein]-methyl-ester:NADP+ oxidoreductase (MNXR61374_i), EC 1.3.1.10
   H(+) + NADPH + Enoylpimeloyl-[acp] methyl ester ⇌ Pimelyl-[acyl-carrier protein] methyl ester + NADP(+)  (intracellular)
   Genes: Dgeo_0260
   KEGG R10122